AGORA2 Tyzzerella nov ERR171258: Vitamin B12 metabolism
Organism: Tyzzerella nov ERR171258
6 reactions.

reaction | equation | compartment | EC | gene rule | PMID
Cobinamide adenyltransferase | ATP + Cobinamide + proton ⇌ Adenosyl cobinamide + triphosphate(5-) | cytosol | 2.5.1.17 | - | -
Adenosyl cobinamide kinase | Adenosyl cobinamide + ATP → Adenosyl cobinamide phosphate + ADP + proton | cytosol | 2.7.1.156 | - | -
Adenosyl cobinamide phosphate guanyltransferase | Adenosyl cobinamide phosphate + GTP + proton → Adenosine-GDP-cobinamide + Diphosphate | cytosol | 2.7.1.156 | - | -
Adenosylcobalamin 5-phosphate synthase | Adenosine-GDP-cobinamide + N1-(alpha-D-ribosyl)-5,6-dimethylbenzimidazole → Adenosylcobalamin + GMP + proton | cytosol | 3.1.3.73 | - | -
Oxygen Independent coproporphyrinogen-III oxidase | 2 S-Adenosyl-L-methionine + Coproporphyrinogen III → 2 Carbon dioxide + 2 5-Deoxyadenosine + 2 L-methionine + Protoporphyrinogen IX | cytosol | 1.3.99.22 | - | -
alpha-ribazole 5-phosphate phosphatase | N1-(5-Phospho-alpha-D-ribosyl)-5,6-dimethylbenzimidazole + Water → hydrogenphosphate + N1-(alpha-D-ribosyl)-5,6-dimethylbenzimidazole | cytosol | 3.1.3.- | - | -